Cardiolipin Biosynthesis CL(i-16:0/i-16:0/20:0/24:0) (PW546233)

Organism: Mus musculus
Category: Metabolic
Propagated by homology from PW466944

Description
Cardiolipin (CL) is an important component of the inner mitochondrial membrane where it constitutes about 20% of the total lipid composition. It is essential for the optimal function of numerous enzymes that are involved in mitochondrial energy metabolism (Wikipedia). Cardiolipin biosynthesis occurs mainly in the mitochondria, but there also exists an alternative synthesis route for CDP-diacylglycerol that takes place in the endoplasmic reticulum. This second route may supplement this pathway. All membrane-localized enzymes are coloured dark green in the image. First, dihydroxyacetone phosphate (or glycerone phosphate) from glycolysis is used by the cytosolic enzyme glycerol-3-phosphate dehydrogenase [NAD(+)] to synthesize sn-glycerol 3-phosphate. Second, the mitochondrial outer membrane enzyme glycerol-3-phosphate acyltransferase esterifies an acyl-group to the sn-1 position of sn-glycerol 3-phosphate to form 1-acyl-sn-glycerol 3-phosphate (lysophosphatidic acid or LPA). Third, the enzyme 1-acyl-sn-glycerol-3-phosphate acyltransferase converts LPA into phosphatidic acid (PA or 1,2-diacyl-sn-glycerol 3-phosphate) by esterifying an acyl-group to the sn-2 position of the glycerol backbone. PA is then transferred to the inner mitochondrial membrane to continue cardiolipin synthesis. Fourth, magnesium-dependent phosphatidate cytidylyltransferase catalyzes the conversion of PA into CDP-diacylglycerol. Fifth, CDP-diacylglycerol--glycerol-3-phosphate 3-phosphatidyltransferase synthesizes phosphatidylglycerophosphate (PGP). Sixth, phosphatidylglycerophosphatase and protein-tyrosine phosphatase dephosphorylates PGP to form phosphatidylglycerol (PG). Last, cardiolipin synthase catalyzes the synthesis of cardiolipin by transferring a phosphatidyl group from a second CDP-diacylglycerol to PG. It requires a divalent metal cation cofactor.

Reactions among these elements
1. Dihydroxyacetone phosphate + NADH => Glycerol 3-phosphate + NAD; catalyst: Glycerol-3-phosphate dehydrogenase [NAD(+)], cytoplasmic (Gpd1)

Proteins
Glycerol-3-phosphate dehydrogenase [NAD(+)], cytoplasmic (Gpd1, P13707); Glycerol-3-phosphate dehydrogenase [NAD(+)], cytoplasmic (Gpd1, Q5DTS5); 1-Acyl-sn-glycerol-3-phosphate acyltransferase epsilon (Agpat5, Q9D1E8); 1-acyl-sn-glycerol-3-phosphate acyltransferase epsilon (Agpat5, Q8CGN6); Phosphatidate cytidylyltransferase 2 (Cds2, Q99L43); Phosphatidate cytidylyltransferase 2 (Cds2, Q6NSU1); CDP-diacylglycerol--glycerol-3-phosphate 3-phosphatidyltransferase, mitochondrial (Pgs1, Q8BHF7); CDP-diacylglycerol--glycerol-3-phosphate 3-phosphatidyltransferase, mitochondrial (Pgs1, Q8R4R7); Phosphatidylglycerophosphatase and protein-tyrosine phosphatase 1 (Ptpmt1, Q66GT5); Phosphatidylglycerophosphatase and protein-tyrosine phosphatase 1 (Ptpmt1, Q9D622); Glycerol-3-phosphate acyltransferase; Cardiolipin synthase

Genes in the diagram
Gpam, Crls1

Metabolites
CDP-DG(20:0/24:0); CDP-DG(i-16:0/i-16:0); Coenzyme A; Cytidine monophosphate; Cytidine triphosphate; Dihydroxyacetone phosphate; Glycerol 3-phosphate; Hydrogen Ion; Isohexadecanoyl-CoA; NAD; NADH; PG(16:0/16:0); Phosphate; Pyrophosphate; Water